# Tyrosine metabolism - Pseudomonas sp. KU43P
KEGG pathway pskp00350
Organism: Pseudomonas sp. KU43P (Prokaryotes > Bacteria > other Gammaproteobacteria > Pseudomonas)
Derived from the reference map by orthology, which does not show that the pathway is active here.
Only part of this genome's gene assignments is listed here.
Class: Metabolism > Amino acid metabolism

Tyrosine degradation, tyrosine => homogentisate (module M00044, partly present)
(1) L-Tyrosine <=> 3-(4-Hydroxyphenyl)pyruvate. L-Tyrosine + 2-Oxoglutarate <=> 3-(4-Hydroxyphenyl)pyruvate + L-Glutamate (R00734, EC 2.6.1.9). Catalysed by histidinol-phosphate aminotransferase: hisC (KU43P_09990).
(2) 3-(4-Hydroxyphenyl)pyruvate => Homogentisate. Reaction R02521.
(3) Homogentisate => 4-Maleylacetoacetate. Homogentisate + Oxygen <=> 4-Maleylacetoacetate (R02519, EC 1.13.11.5). Catalysed by homogentisate 1,2-dioxygenase: hmgA (KU43P_45150).
(4) 4-Maleylacetoacetate <=> 4-Fumarylacetoacetate (R03181, EC 5.2.1.2). Catalysed by maleylacetoacetate isomerase: maiA (KU43P_45130).
(5) 4-Fumarylacetoacetate => Acetoacetate + Fumarate. Acetoacetate + Fumarate <=> 4-Fumarylacetoacetate + H2O (R01364, EC 3.7.1.2). Catalysed by fumarylacetoacetase: fahA (KU43P_45140).

Further reactions
* 3,4-Dihydroxyphenylacetaldehyde => 3,4-Dihydroxyphenylacetate. 3,4-Dihydroxyphenylacetaldehyde + NAD+ + H2O <=> 3,4-Dihydroxyphenylacetate + NADH + H+ (R03300, EC 1.2.1.39). Catalysed by phenylacetaldehyde dehydrogenase: pad (KU43P_30760), KU43P_34570.
* 4-Hydroxyphenylacetaldehyde <=> 4-Hydroxyphenylacetate. 4-Hydroxyphenylacetaldehyde + NAD+ + H2O <=> 4-Hydroxyphenylacetate + NADH + H+ (R02695, EC 1.2.1.39). Catalysed by phenylacetaldehyde dehydrogenase: pad, KU43P_34570.
* Succinate semialdehyde => Succinate. Succinate semialdehyde + NAD+ + H2O <=> Succinate + NADH + H+ (R00713, EC 1.2.1.16). Catalysed by succinate-semialdehyde dehydrogenase / glutarate-semialdehyde dehydrogenase: gabD (KU43P_50720).
* Succinate semialdehyde => Succinate. Succinate semialdehyde + NADP+ + H2O <=> Succinate + NADPH + H+ (R00714, EC 1.2.1.16, 1.2.1.79). Catalysed by succinate-semialdehyde dehydrogenase / glutarate-semialdehyde dehydrogenase: gabD.
* 3,4-Dihydroxyphenylethyleneglycol <=> 3,4-Dihydroxymandelaldehyde. 3,4-Dihydroxyphenylethyleneglycol + NAD+ <=> 3,4-Dihydroxymandelaldehyde + NADH + H+ (R04880, EC 1.1.1.1). Catalysed by alcohol dehydrogenase, propanol-preferring: adhP (KU43P_33110).
